Escherichia_7 (cgj-tang/MAMBO_MCMC_run): Aminobenzoate degradation
Organism: Escherichia coli B088
5 reactions and 4 genes.
The model file names no subsystems; reactions are grouped by the subsystem or pathway that their identifiers have in BiGG, VMH, KEGG or MetaCyc, so a group may be only a fragment of its pathway.

- NADH + O2 + 2 H+ + ABEE ⇌ H2O + NAD + CO2 + p-Aminophenol in the cytosol_0. 4 aminobenzoate NADH oxygen oxidoreductase 1 hydroxylating decarboxylating (EC 1.14.13.27), encoded by fig|550672.3.peg.4658.
- NADPH + O2 + 2 H+ + ABEE ⇌ H2O + NADP + CO2 + p-Aminophenol in the cytosol_0. 4 aminobenzoate NADPH oxygen oxidoreductase 1 hydroxylating decarboxylating (EC 1.14.13.27), encoded by fig|550672.3.peg.4658.
- H2O + Benzamide → NH3 + Benzoate in the cytosol_0. Acylamide aminohydrolase (EC 3.5.1.4), encoded by fig|550672.3.peg.270.
- H2O + 4-Nitrophenyl phosphate → Phosphate + PNP in the cytosol_0. 4-Nitrophenyl phosphate phosphohydrolase (EC 3.1.3.1, 3.1.3.2, 3.1.3.41), encoded by fig|550672.3.peg.397.
- H+ + 4-Hydroxybenzoate ⇌ CO2 + Phenol in the cytosol_0. 4 hydroxybenzoate carboxy lyase phenol forming (EC 4.1.1.61), encoded by fig|550672.3.peg.4512.

Genes: fig|550672.3.peg.4658, fig|550672.3.peg.270, fig|550672.3.peg.397, fig|550672.3.peg.4512